A KEGG organism pathway
Organism: Shigella dysenteriae Sd197 (Prokaryotes > Bacteria > Enterobacteria > Shigella)
The steps and any description are KEGG's general ones. This genome's genes are matched to them by orthology.

## Reaction sequence 1 (genes listed for only part of it)
Step 1: L-Aspartate => 4-Phospho-L-aspartate. ATP + L-Aspartate <=> ADP + 4-Phospho-L-aspartate (R00480, EC 2.7.2.4). Catalysed by aspartate kinase: lysC (SDY_4227); bifunctional aspartokinase / homoserine dehydrogenase 1: thrA (SDY_0002); bifunctional aspartokinase / homoserine dehydrogenase 2: metL (SDY_3775).
Step 2: 4-Phospho-L-aspartate => L-Aspartate 4-semialdehyde. L-Aspartate 4-semialdehyde + Orthophosphate + NADP+ <=> 4-Phospho-L-aspartate + NADPH + H+ (R02291, EC 1.2.1.11). Catalysed by aspartate-semialdehyde dehydrogenase: asd (SDY_3579).
Step 3: L-Aspartate 4-semialdehyde <=> L-Homoserine. L-Homoserine + NAD+ <=> L-Aspartate 4-semialdehyde + NADH + H+ (R01773, EC 1.1.1.3). Catalysed by bifunctional aspartokinase / homoserine dehydrogenase 1: thrA; bifunctional aspartokinase / homoserine dehydrogenase 2: metL. Alternatively: L-Homoserine + NADP+ <=> L-Aspartate 4-semialdehyde + NADPH + H+ (R01775, EC 1.1.1.3). Catalysed by bifunctional aspartokinase / homoserine dehydrogenase 1: thrA; bifunctional aspartokinase / homoserine dehydrogenase 2: metL.
Step 4: L-Homoserine <=> O-Succinyl-L-homoserine. Succinyl-CoA + L-Homoserine <=> CoA + O-Succinyl-L-homoserine (R01777, EC 2.3.1.46). Catalysed by homoserine O-succinyltransferase/O-acetyltransferase: metA (SDY_4330).
Step 5: O-Succinyl-L-homoserine => L-Cystathionine. O-Succinyl-L-homoserine + L-Cysteine <=> L-Cystathionine + Succinate (R03260, EC 2.5.1.48). Catalysed by cystathionine gamma-synthase: metB (SDY_3774).
Step 6: From the product of step 3: L-Homoserine => O-Phospho-L-homoserine. ATP + L-Homoserine <=> ADP + O-Phospho-L-homoserine (R01771, EC 2.7.1.39). Catalysed by homoserine kinase: thrB (SDY_0003).
Step 7: O-Phospho-L-homoserine => L-Cystathionine. Reaction R13363. No gene is listed for this step.
Step 8: L-Cystathionine => L-Homocysteine. L-Cystathionine + H2O <=> L-Homocysteine + Ammonia + Pyruvate (R01286, EC 4.4.1.13). Catalysed by cysteine-S-conjugate beta-lyase: metC (SDY_3065); cysteine-S-conjugate beta-lyase: malY (SDY_1845).
Step 9: L-Homocysteine => L-Methionine. 5-Methyltetrahydrofolate + L-Homocysteine <=> Tetrahydrofolate + L-Methionine (R00946, EC 2.1.1.13). Catalysed by 5-methyltetrahydrofolate--homocysteine methyltransferase: metH (SDY_4322). Alternatively: 5-Methyltetrahydropteroyltri-L-glutamate + L-Homocysteine <=> Tetrahydropteroyltri-L-glutamate + L-Methionine (R04405, EC 2.1.1.14). Catalysed by 5-methyltetrahydropteroyltriglutamate--homocysteine methyltransferase: metE (SDY_3914).

## Reaction sequence 2
Step 1: L-Serine <=> O-Acetyl-L-serine. L-Serine + Acetyl-CoA <=> O-Acetyl-L-serine + CoA (R00586, EC 2.3.1.30). Catalysed by serine O-acetyltransferase: SDY_0749, cysE (SDY_4040).
Step 2: O-Acetyl-L-serine + Hydrogen sulfide => L-Cysteine. O-Acetyl-L-serine + Hydrogen sulfide <=> L-Cysteine + Acetate (R00897, EC 2.5.1.47). Catalysed by cysteine synthase: cysK (SDY_2611).

## Reaction sequence 3 (genes listed for only part of it)
Step 1: L-Methionine => S-Adenosyl-L-methionine. Orthophosphate + Diphosphate + S-Adenosyl-L-methionine <=> ATP + L-Methionine + H2O (R00177, EC 2.5.1.6). Catalysed by S-adenosylmethionine synthetase: metK (SDY_3130).
Step 2: S-Adenosyl-L-methionine => S-Adenosyl-L-homocysteine. Reaction R10404. No gene is listed for this step.
Step 3: S-Adenosyl-L-homocysteine => S-Ribosyl-L-homocysteine. S-Adenosyl-L-homocysteine + H2O <=> S-Ribosyl-L-homocysteine + Adenine (R00194, EC 3.2.2.9). Catalysed by adenosylhomocysteine nucleosidase: pfs (SDY_0175).
Step 4: S-Ribosyl-L-homocysteine => L-Homocysteine. S-Ribosyl-L-homocysteine <=> (S)-4,5-Dihydroxypentane-2,3-dione + L-Homocysteine (R01291, EC 4.4.1.21). Catalysed by S-ribosylhomocysteine lyase: ygaG (SDY_2884).
Step 5: L-Homocysteine => L-Cystathionine. Reaction R10305. No gene is listed for this step.
Step 6: L-Cystathionine <=> L-Cysteine. Reaction R01001. No gene is listed for this step.

## Further reactions
- S-Adenosyl-L-methionine => S-Adenosylmethioninamine. S-Adenosyl-L-methionine + H+ <=> S-Adenosylmethioninamine + CO2 (R00178, EC 4.1.1.50). Catalysed by S-adenosylmethionine decarboxylase: speD (SDY_0027).
- S-Adenosylmethioninamine => 5'-Methylthioadenosine. S-Adenosylmethioninamine + Putrescine <=> 5'-Methylthioadenosine + Spermidine (R01920, EC 2.5.1.16). Catalysed by spermidine synthase: speE (SDY_0028).
- 5'-Methylthioadenosine => 5-Methylthio-D-ribose. 5'-Methylthioadenosine + H2O <=> Adenine + 5-Methylthio-D-ribose (R01401, EC 3.2.2.9). Catalysed by adenosylhomocysteine nucleosidase: pfs.
- 5'-Methylthioadenosine => S-Methyl-5-thio-D-ribose 1-phosphate. 5'-Methylthioadenosine + Orthophosphate <=> Adenine + S-Methyl-5-thio-D-ribose 1-phosphate (R01402, EC 2.4.2.28). Catalysed by purine-nucleoside/S-methyl-5'-thioadenosine phosphorylase / adenosine deaminase: yfiH (SDY_2836).
- 4-Methylthio-2-oxobutanoic acid => L-Methionine. 4-Methylthio-2-oxobutanoic acid + L-Glutamate <=> L-Methionine + 2-Oxoglutarate (R07396, EC 2.6.1.57). Catalysed by aromatic-amino-acid transaminase: tyrB (SDY_4520).
- S-Adenosyl-L-methionine => S-Adenosyl-L-homocysteine. S-Adenosyl-L-methionine + DNA cytosine <=> S-Adenosyl-L-homocysteine + 5-Methylcytosine in DNA (R04858, EC 2.1.1.37). Catalysed by DNA (cytosine-5)-methyltransferase 1: dcm (SDY_1045).
- L-Homoserine => O-Acetyl-L-homoserine. Acetyl-CoA + L-Homoserine <=> CoA + O-Acetyl-L-homoserine (R01776, EC 2.3.1.31). Catalysed by homoserine O-succinyltransferase/O-acetyltransferase: metA.
- O-Acetyl-L-homoserine => L-Homocysteine. O-Acetyl-L-homoserine + Thiosulfate + Thioredoxin + H+ <=> L-Homocysteine + Sulfite + Thioredoxin disulfide + Acetate (R02026). Catalysed by cystathionine gamma-synthase: metB.
- O-Acetyl-L-homoserine => L-Cystathionine. O-Acetyl-L-homoserine + L-Cysteine <=> L-Cystathionine + Acetate (R03217, EC 2.5.1.48). Catalysed by cystathionine gamma-synthase: metB.
- O-Succinyl-L-homoserine => 2-Oxobutanoate. O-Succinyl-L-homoserine + H2O <=> 2-Oxobutanoate + Succinate + Ammonia (R00999, EC 2.5.1.48). Catalysed by cystathionine gamma-synthase: metB.
- 2-Oxobutanoate <=> (S)-2-Aminobutanoate. (S)-2-Aminobutanoate + 2-Oxoglutarate <=> 2-Oxobutanoate + L-Glutamate (R10991, EC 2.6.1.42). Catalysed by branched-chain amino acid aminotransferase: ilvE (SDY_3978).
- (S)-2-Aminobutanoate => gamma-L-Glutamyl-L-2-aminobutyrate. ATP + L-Glutamate + (S)-2-Aminobutanoate <=> ADP + Orthophosphate + gamma-L-Glutamyl-L-2-aminobutyrate (R10993, EC 6.3.2.2). Catalysed by glutamate---cysteine ligase: gshA (SDY_2885).
- gamma-L-Glutamyl-L-2-aminobutyrate => Ophthalmate. ATP + gamma-L-Glutamyl-L-2-aminobutyrate + Glycine <=> ADP + Orthophosphate + Ophthalmate (R10994, EC 6.3.2.3). Catalysed by glutathione synthase: gshB (SDY_3125).
- O-Succinyl-L-homoserine => L-Homocysteine. O-Succinyl-L-homoserine + Hydrogen sulfide <=> L-Homocysteine + Succinate (R01288, EC 2.5.1.48). Catalysed by cystathionine gamma-synthase: metB.
- L-Cysteine <=> Pyruvate. L-Cysteine + H2O <=> Hydrogen sulfide + Pyruvate + Ammonia (R00782, EC 4.4.1.13). Catalysed by cysteine-S-conjugate beta-lyase: metC; cysteine-S-conjugate beta-lyase: malY.
- 3-Sulfino-L-alanine => 3-Sulfinylpyruvate. 3-Sulfino-L-alanine + 2-Oxoglutarate <=> 3-Sulfinylpyruvate + L-Glutamate (R02619, EC 2.6.1.1). Catalysed by aspartate aminotransferase: aspC (SDY_2329).
- Mercaptopyruvate => Pyruvate. Mercaptopyruvate + Thioredoxin <=> Hydrogen sulfide + Pyruvate + Thioredoxin disulfide (R03105, EC 2.8.1.2). Catalysed by thiosulfate/3-mercaptopyruvate sulfurtransferase: sseA (SDY_2717).
- L-Cysteine <=> Mercaptopyruvate. L-Cysteine + 2-Oxoglutarate <=> Mercaptopyruvate + Glutamate (R00896, EC 2.6.1.1). Catalysed by aspartate aminotransferase: aspC.
- L-Cysteate <=> 3-Sulfopyruvate. L-Cysteate + 2-Oxoglutarate <=> 3-Sulfopyruvate + L-Glutamate (R02433, EC 2.6.1.1). Catalysed by aspartate aminotransferase: aspC.
- L-Cysteine <=> D-Cysteine (R00903, EC 5.1.1.10). Catalysed by amino-acid racemase: ygeA (SDY_3057).
- D-Cysteine => Pyruvate. D-Cysteine + H2O <=> Hydrogen sulfide + Ammonia + Pyruvate (R01874, EC 4.4.1.15). Catalysed by D-cysteine desulfhydrase: yedO (SDY_1098).
- L-Cystine => Thiocysteine. L-Cystine + H2O <=> Pyruvate + Ammonia + Thiocysteine (R02408, EC 4.4.1.13). Catalysed by cysteine-S-conjugate beta-lyase: metC; cysteine-S-conjugate beta-lyase: malY.
- L-Serine => Dehydroalanine. L-Serine <=> Dehydroalanine + H2O (R00590, EC 4.3.1.17). Catalysed by L-serine dehydratase: sdaA (SDY_1720), sdaB (SDY_3014), yhaP (SDY_3304).
- O-Phospho-L-serine <=> 3-Phosphonooxypyruvate. O-Phospho-L-serine + 2-Oxoglutarate <=> 3-Phosphonooxypyruvate + L-Glutamate (R04173, EC 2.6.1.52). Catalysed by phosphoserine aminotransferase: serC (SDY_2354).
- 3-Phosphonooxypyruvate <=> 3-Phospho-D-glycerate. 3-Phospho-D-glycerate + NAD+ <=> 3-Phosphonooxypyruvate + NADH + H+ (R01513, EC 1.1.1.95). Catalysed by D-3-phosphoglycerate dehydrogenase / 2-oxoglutarate reductase: serA (SDY_3169).
- O-Phospho-L-serine => L-Cysteine. O-Phospho-L-serine + Hydrogen sulfide <=> L-Cysteine + Orthophosphate (R07274, EC 2.5.1.47). Catalysed by cysteine synthase: cysK.
- O-Acetyl-L-serine => S-Sulfo-L-cysteine. O-Acetyl-L-serine + Thiosulfate <=> S-Sulfo-L-cysteine + Acetate (R03132, EC 2.5.1.144). Catalysed by S-sulfo-L-cysteine synthase (O-acetyl-L-serine-dependent): cysM (SDY_2617).
- L-Methionine S-oxide => L-Methionine. L-Methionine + Thioredoxin disulfide + H2O <=> L-Methionine S-oxide + Thioredoxin (R02025, EC 1.8.4.14). Catalysed by L-methionine (R)-S-oxide reductase: SDY_1980.
- (2R)-3-Sulfolactate <=> 3-Sulfopyruvate. (2R)-3-Sulfolactate + NAD+ <=> 3-Sulfopyruvate + NADH + H+ (R07136, EC 1.1.1.37). Catalysed by malate dehydrogenase: mdh (SDY_3412).

The pathway described above: Cysteine and methionine metabolism - Shigella dysenteriae Sd197
KEGG pathway sdy00270
Class: Metabolism > Amino acid metabolism

## Modules complete in this genome
- Cysteine biosynthesis, serine => cysteine (M00021)
- Methionine biosynthesis, aspartate => homoserine => methionine (M00017)
